Cell wall biosynthesis in Fusobacterium sp 4 8
Subsystem of AGORA2 Fusobacterium sp 4 8, a genome-scale metabolic model of Fusobacterium sp 4 8, version 2.01. It holds 20 reactions and 18 genes.

1. Ethanolamine ammonia-lyase, EC 4.3.1.7
   Ethanolamine -> Acetaldehyde + Ammonium  (cytosol)
   Genes: 469607.5.peg.78 or 469607.5.peg.77

2. glucosamine-1-phosphate N-acetyltransferase, EC 2.3.1.157
   Acetyl-CoA + D-Glucosamine 1-phosphate -> N-Acetyl-D-glucosamine 1-phosphate + CoA + H+  (cytosol)
   Genes: 469607.3.1969_5_4.peg

3. Hexadecanoyl(palmitoyl)-glycerol-3-phosphate O-acyltransferase
   Glycerol 3-phosphate + fa6coa,Iso-C16:0 CoA Isohexadecanoyl-CoA <-> 1-hexadecanoyl-sn-glycerol 3-phosphate + CoA  (cytosol)
   Genes: 469607.5.peg.1476 and 469607.5.peg.426

4. phosphoglucosamine mutase, EC 5.4.2.10
   D-Glucosamine 1-phosphate <-> D-Glucosamine 6-phosphate  (cytosol)
   Genes: 469607.3.1453_3.peg or 469607.3.606_3.peg

5. Stearoyl-glycerol-3-phosphate O-acyltransferase
   Glycerol 3-phosphate + Stearoyl-CoA (n-C18:0CoA) -> 1-octadecanoyl-sn-glycerol 3-phosphate + CoA  (cytosol)
   Genes: 469607.5.peg.1476 and 469607.5.peg.426

6. Tetradecanoyl-CoA(myristoyl)-glycerol-3-phosphate O-acyltransferase
   Glycerol 3-phosphate + Tetradecanoyl-CoA (n-C14:0CoA) <-> 1-tetradecanoyl-sn-glycerol 3-phosphate + CoA  (cytosol)
   Genes: 469607.5.peg.1476 and 469607.5.peg.426

7. DTDP-4-Dehydrorhamnose 3, 5-Epimerase, EC 5.1.3.13
   dTDP-4-dehydro-6-deoxy-alpha-D-glucose(2-) -> dTDP-4-dehydro-6-deoxy-L-mannose(2-)  (cytosol)
   Genes: 469607.5.peg.240

8. UDP-N-acetylenolpyruvoylglucosamine reductase, EC 1.1.1.158
   H+ + NADPH + UDP-N-acetyl-3-O-(1-carboxyvinyl)-D-glucosamine -> NADP+ + UDP-N-acetylmuramate  (cytosol)
   Genes: 469607.5.peg.1777

9. UDP-N-acetylmuramoyl-L-alanine synthetase, EC 6.3.2.8
   L-alanine + ATP + UDP-N-acetylmuramate -> ADP + H+ + phosphate + UDP-N-acetylmuramoyl-L-alanine  (cytosol)
   Genes: 469607.5.peg.1778

10. UDP-N-acetylmuramoyl-L-alanyl-D-glutamate synthetase, EC 6.3.2.9
   ATP + D-Glutamate + UDP-N-acetylmuramoyl-L-alanine -> ADP + H+ + phosphate + UDP-N-acetylmuramoyl-L-alanyl-D-glutamate  (cytosol)
   Genes: 469607.5.peg.1780

11. UDP-N-acetylmuramoyl-L-alanyl-D-glutamyl-meso-2,6-diaminopimelate synthetase, EC 6.3.2.13
   meso-2,6-Diaminoheptanedioate + ATP + UDP-N-acetylmuramoyl-L-alanyl-D-glutamate -> ADP + H+ + phosphate + UDP-N-acetylmuramoyl-L-alanyl-D-gamma-glutamyl-meso-2,6-diaminopimelate  (cytosol)
   Genes: 469607.5.peg.811

12. UDP-N-acetylmuramoyl-L-alanyl-D-glutamyl-meso-2,6-diaminopimeloyl-D-alanyl-D-alanine synthetase, EC 6.3.2.15
   D-Alanyl-D-alanine + ATP + UDP-N-acetylmuramoyl-L-alanyl-D-gamma-glutamyl-meso-2,6-diaminopimelate -> ADP + H+ + phosphate + UDP-N-acetylmuramoyl-L-alanyl-D-glutamyl-meso-2,6-diaminopimeloyl-D-alanyl-D-alanine  (cytosol)
   Genes: 469607.5.peg.1782

13. phospho-N-acetylmuramoyl-pentapeptide-transferase (meso-2,6-diaminopimelate), EC 2.7.8.13
   Undecaprenyl phosphate + UDP-N-acetylmuramoyl-L-alanyl-D-glutamyl-meso-2,6-diaminopimeloyl-D-alanyl-D-alanine -> Undecaprenyl-diphospho-N-acetylmuramoyl-L-alanyl-D-glutamyl-meso-2,6-diaminopimeloyl-D-alanyl-D-alanine + UMP  (cytosol)
   Genes: 469607.5.peg.1781

14. UDP-N-acetylglucosamine-N-acetylmuramyl-(pentapeptide)pyrophosphoryl-undecaprenol N-acetylglucosamine transferase, EC 2.4.1.227
   UDP-N-acetyl-alpha-D-glucosamine(2-) + Undecaprenyl-diphospho-N-acetylmuramoyl-L-alanyl-D-glutamyl-meso-2,6-diaminopimeloyl-D-alanyl-D-alanine -> H+ + Undecaprenyl-diphospho-N-acetylmuramoyl-(N-acetylglucosamine)-L-ala-D-glu-meso-2,6-diaminopimeloyl-D-ala-D-ala + UDP  (cytosol)
   Genes: 469607.5.peg.1779

15. Peptidoglycan subunit synthesis
   Peptidoglycan polymer (n-1 subunits) + H+ + Undecaprenyl-diphospho-N-acetylmuramoyl-(N-acetylglucosamine)-L-ala-D-glu-meso-2,6-diaminopimeloyl-D-ala-D-ala -> Peptidoglycan polymer (n subunits) + CO2 + Undecaprenyl diphosphate  (cytosol)
   Genes: 469607.5.peg.1485

16. undecaprenyl-diphosphatase, EC 3.6.1.27
   H2O + Undecaprenyl diphosphate -> H+ + phosphate + Undecaprenyl phosphate  (cytosol)
   Genes: 469607.5.peg.239

17. phospho-N-acetylmuramoyl-pentapeptide-transferase (gamma-glutamate), EC 2.7.8.13
   UDP-N-acetylmuramoyl-L-alanyl-gamma-D-glutamyl-L-lysyl-D-alanyl-D-alanine + Undecaprenyl phosphate -> Undecaprenyl-diphospho-N-acetylmuramoyl-L-alanyl-gamma-D-glutamyl-L-lysyl-D-alanyl-D-alanine + UMP  (cytosol)
   Genes: 469607.5.peg.1781

18. UDP-N-acetylglucosamine-N-acetylmuramyl-(pentapeptide)pyrophosphoryl-undecaprenol N-acetylglucosamine transferase, EC 2.4.1.227
   Undecaprenyl-diphospho-N-acetylmuramoyl-L-alanyl-gamma-D-glutamyl-L-lysyl-D-alanyl-D-alanine + UDP-N-acetyl-alpha-D-glucosamine(2-) -> H+ + Undecaprenyl-diphospho-N-acetylmuramoyl-(N-acetylglucosamine)-L-alanyl-gamma-D-glutamyl-L-lysyl-D-alanyl-D-alanine + UDP  (cytosol)
   Genes: 469607.5.peg.1779

19. Undecaprenyl diphosphate synthase, EC 2.5.1.31
   Farnesyl diphosphate + 8 Isopentenyl diphosphate -> 8 Diphosphate + Undecaprenyl diphosphate  (cytosol)

20. URFGTT, EC 2.1.1.-
   2-Octaprenyl-6-methoxy-1,4-benzoquinone + S-Adenosyl-L-methionine -> 2-Octaprenyl-3-methyl-6-methoxy-1,4-benzoquinone + S-Adenosyl-L-homocysteine + H+  (cytosol)
   Genes: 469607.3.1891_13.peg